A KEGG organism pathway
Organism: Marinobacter sp. LQ44 (Prokaryotes > Bacteria > other Gammaproteobacteria > Marinobacter)
Derived from the reference map by orthology, which does not show that the pathway is active here.

## Reaction sequence 1
1. Pyruvate => (S)-2-Acetolactate. (S)-2-Acetolactate + CO2 <=> 2 Pyruvate (R00226, EC 2.2.1.6). Catalysed by acetolactate synthase I/II/III large subunit: ASQ50_07835, ASQ50_15445, ASQ50_16330, ASQ50_17575; acetolactate synthase I/III small subunit: ilvH (ASQ50_15450); acetolactate synthase II small subunit: ASQ50_17570.
2. (S)-2-Acetolactate <=> 3-Hydroxy-3-methyl-2-oxobutanoic acid (R05071, EC 1.1.1.86). Catalysed by ketol-acid reductoisomerase: ASQ50_15455.
3. 3-Hydroxy-3-methyl-2-oxobutanoic acid <=> (R)-2,3-Dihydroxy-3-methylbutanoate. (R)-2,3-Dihydroxy-3-methylbutanoate + NADP+ <=> 3-Hydroxy-3-methyl-2-oxobutanoic acid + NADPH + H+ (R04440, EC 1.1.1.86). Catalysed by ketol-acid reductoisomerase: ASQ50_15455.
Alternative to steps 2-3: (S)-2-Acetolactate => (R)-2,3-Dihydroxy-3-methylbutanoate. (R)-2,3-Dihydroxy-3-methylbutanoate + NADP+ <=> (S)-2-Acetolactate + NADPH + H+ (R04439, EC 1.1.1.86). Catalysed by ketol-acid reductoisomerase: ASQ50_15455.
4. (R)-2,3-Dihydroxy-3-methylbutanoate => 3-Methyl-2-oxobutanoic acid. (R)-2,3-Dihydroxy-3-methylbutanoate <=> 3-Methyl-2-oxobutanoic acid + H2O (R04441, EC 4.2.1.9). Catalysed by dihydroxy-acid dehydratase: ASQ50_15780, ASQ50_17565.
5. 3-Methyl-2-oxobutanoic acid => L-Valine. L-Valine + 2-Oxoglutarate <=> 3-Methyl-2-oxobutanoic acid + L-Glutamate (R01214, EC 2.6.1.42). Catalysed by branched-chain amino acid aminotransferase: ASQ50_14975.
6. New starting compound: 2-Oxobutanoate => (S)-2-Aceto-2-hydroxybutanoate. Pyruvate + 2-Oxobutanoate <=> (S)-2-Aceto-2-hydroxybutanoate + CO2 (R08648, EC 2.2.1.6). Catalysed by acetolactate synthase I/II/III large subunit: ASQ50_07835, ASQ50_15445, ASQ50_16330, ASQ50_17575; acetolactate synthase I/III small subunit: ilvH; acetolactate synthase II small subunit: ASQ50_17570.
7. (S)-2-Aceto-2-hydroxybutanoate <=> (R)-3-Hydroxy-3-methyl-2-oxopentanoate (R05069, EC 1.1.1.86). Catalysed by ketol-acid reductoisomerase: ASQ50_15455.
8. (R)-3-Hydroxy-3-methyl-2-oxopentanoate <=> (R)-2,3-Dihydroxy-3-methylpentanoate. (R)-2,3-Dihydroxy-3-methylpentanoate + NADP+ <=> (R)-3-Hydroxy-3-methyl-2-oxopentanoate + NADPH + H+ (R05068, EC 1.1.1.86). Catalysed by ketol-acid reductoisomerase: ASQ50_15455.
9. (R)-2,3-Dihydroxy-3-methylpentanoate => (S)-3-Methyl-2-oxopentanoic acid. (R)-2,3-Dihydroxy-3-methylpentanoate <=> (S)-3-Methyl-2-oxopentanoic acid + H2O (R05070, EC 4.2.1.9). Catalysed by dihydroxy-acid dehydratase: ASQ50_15780, ASQ50_17565.
10. (S)-3-Methyl-2-oxopentanoic acid => L-Isoleucine. L-Isoleucine + 2-Oxoglutarate <=> (S)-3-Methyl-2-oxopentanoic acid + L-Glutamate (R02199, EC 2.6.1.42). Catalysed by branched-chain amino acid aminotransferase: ASQ50_14975.

## Reaction sequence 2
1. 3-Methyl-2-oxobutanoic acid + Acetyl-CoA => alpha-Isopropylmalate. alpha-Isopropylmalate + CoA <=> Acetyl-CoA + 3-Methyl-2-oxobutanoic acid + H2O (R01213, EC 2.3.3.13). Catalysed by 2-isopropylmalate synthase: ASQ50_15500, ASQ50_20180.
2. alpha-Isopropylmalate <=> (2R,3S)-3-Isopropylmalate. alpha-Isopropylmalate <=> 2-Isopropylmaleate + H2O (R03968, EC 4.2.1.33). Catalysed by 3-isopropylmalate/(R)-2-methylmalate dehydratase large subunit: ASQ50_00620; 3-isopropylmalate/(R)-2-methylmalate dehydratase small subunit: ASQ50_00625. Then: (2R,3S)-3-Isopropylmalate <=> 2-Isopropylmaleate + H2O (R04001, EC 4.2.1.33). Catalysed by 3-isopropylmalate/(R)-2-methylmalate dehydratase large subunit: ASQ50_00620; 3-isopropylmalate/(R)-2-methylmalate dehydratase small subunit: ASQ50_00625.
3. (2R,3S)-3-Isopropylmalate => 4-Methyl-2-oxopentanoate. (2R,3S)-3-Isopropylmalate + NAD+ <=> (2S)-2-Isopropyl-3-oxosuccinate + NADH + H+ (R04426, EC 1.1.1.85). Catalysed by 3-isopropylmalate dehydrogenase: ASQ50_00630. Then: 4-Methyl-2-oxopentanoate + CO2 <=> (2S)-2-Isopropyl-3-oxosuccinate (R01652). Non-enzymatic.

## Reaction sequence 3 (genes listed for only part of it)
1. Pyruvate => (R)-2-Methylmalate. Reaction R07399. No gene is listed for this step.
2. (R)-2-Methylmalate => 2-Methylmaleate. (R)-2-Methylmalate <=> 2-Methylmaleate + H2O (R03896, EC 4.2.1.35). Catalysed by 3-isopropylmalate/(R)-2-methylmalate dehydratase large subunit: ASQ50_00620; 3-isopropylmalate/(R)-2-methylmalate dehydratase small subunit: ASQ50_00625.
3. 2-Methylmaleate => D-erythro-3-Methylmalate. 2-Methylmaleate + H2O <=> D-erythro-3-Methylmalate (R03898, EC 4.2.1.35). Catalysed by 3-isopropylmalate/(R)-2-methylmalate dehydratase large subunit: ASQ50_00620; 3-isopropylmalate/(R)-2-methylmalate dehydratase small subunit: ASQ50_00625.
4. D-erythro-3-Methylmalate => 2-Oxobutanoate. 2-Oxobutanoate + CO2 + NADH + H+ <=> D-erythro-3-Methylmalate + NAD+ (R00994, EC 1.1.1.85). Catalysed by 3-isopropylmalate dehydrogenase: ASQ50_00630.

## Further reactions
L-Threonine => 2-Oxobutanoate. L-Threonine <=> 2-Oxobutanoate + Ammonia (R00996, EC 4.3.1.19). Catalysed by threonine dehydratase: ASQ50_08175.
3-Methyl-2-oxobutanoic acid <=> L-Valine. L-Valine + Pyruvate <=> 3-Methyl-2-oxobutanoic acid + L-Alanine (R01215, EC 2.6.1.66). Catalysed by valine--pyruvate aminotransferase: avtA (ASQ50_03370); alanine-synthesizing transaminase: ASQ50_19975.
3-Methyl-2-oxobutanoic acid => L-Valine. L-Valine + H2O + NAD+ <=> 3-Methyl-2-oxobutanoic acid + Ammonia + NADH + H+ (R01434, EC 1.4.1.9). Catalysed by leucine dehydrogenase: ASQ50_05635.
(S)-3-Methyl-2-oxopentanoic acid => L-Isoleucine. L-Isoleucine + NAD+ + H2O <=> (S)-3-Methyl-2-oxopentanoic acid + Ammonia + NADH + H+ (R02196, EC 1.4.1.9). Catalysed by leucine dehydrogenase: ASQ50_05635.
L-Leucine <=> 4-Methyl-2-oxopentanoate. L-Leucine + H2O + NAD+ <=> 4-Methyl-2-oxopentanoate + Ammonia + NADH + H+ (R01088, EC 1.4.1.9). Catalysed by leucine dehydrogenase: ASQ50_05635.
L-Leucine <=> 4-Methyl-2-oxopentanoate. L-Leucine + 2-Oxoglutarate <=> 4-Methyl-2-oxopentanoate + L-Glutamate (R01090, EC 2.6.1.42). Catalysed by branched-chain amino acid aminotransferase: ASQ50_14975.

This pathway is Valine, leucine and isoleucine biosynthesis - Marinobacter sp. LQ44.
KEGG pathway mlq00290
Class: Metabolism > Amino acid metabolism

## Modules complete in this genome
Valine/isoleucine biosynthesis, pyruvate => valine / 2-oxobutanoate => isoleucine (M00019)
Isoleucine biosynthesis, threonine => 2-oxobutanoate => isoleucine (M00570)
Leucine biosynthesis, 2-oxoisovalerate => 2-oxoisocaproate (M00432)
